Reactions with no subsystem in Lachnospiraceae bacterium hRUG904 / Clostridiales bacterium RUG495 / [Clostridium] sp. CAG:127 (metagenomic species pangenome msp_0039) (part 3 of 3)
Subsystem of Gut microbiome atlas model msp_0039, a genome-scale metabolic model of Lachnospiraceae bacterium hRUG904 / Clostridiales bacterium RUG495 / [Clostridium] sp. CAG:127 (metagenomic species pangenome msp_0039). It holds 543 reactions.

- NADPH + H+ + 3-Oxooctadecanoyl-[acyl-carrier protein] → NADP + R-3-Hydroxyoctadecanoyl-acyl-carrierprotein- in the cytosol. 3-oxoacyl-[acyl-carrier-protein] reductase (n-C18:0) (EC 1.1.1.100), no gene assigned.
- NADPH + H+ + 3-oxo-cis-vacc-11-enoyl-[acyl-carrier protein] → NADP + (R)-3-hydroxy-cis-vacc-11-enoyl-[acyl-carrier protein] in the cytosol. 3-oxoacyl-[acyl-carrier-protein] reductase (n-C18:1) (EC 1.1.1.100), no gene assigned.
- NADPH + H+ + Acetoacetyl-ACP → NADP + (R)-3-Hydroxyacyl-[acyl-carrier protein] in the cytosol. 3-oxoacyl-[acyl-carrier-protein] reductase (n-C4:0) (EC 1.1.1.100), no gene assigned.
- H2O + Arbutin-6P → D-glucose-6-phosphate + Quinol in the cytosol. Arbutin 6-phosphate glucohydrolase (EC 3.2.1.86), no gene assigned.
- S-Adenosyl-L-methionine + S + Dethiobiotin → L-Methionine + H+ + BIOT + 5'-Deoxyadenosine in the cytosol. Biotin synthase (EC 2.8.1.6), no gene assigned.
- ATP + 1,2-Diacyl-sn-glycerol didodecanoyl → ADP + 1,2-didodecanoyl-sn-glycerol 3-phosphate in the cytosol. diacylglycerol kinase (n-C12:0) (EC 2.7.1.107), no gene assigned.
- ATP + 1,2-Diacyl-sn-glycerol ditetradecanoyl → ADP + 1,2-ditetradecanoyl-sn-glycerol 3-phosphate in the cytosol. diacylglycerol kinase (n-C14:0) (EC 2.7.1.107), no gene assigned.
- ATP + 1,2-Diacyl-sn-glycerol ditetradec-7-enoyl → ADP + 1,2-ditetradec-7-enoyl-sn-glycerol 3-phosphate in the cytosol. diacylglycerol kinase (n-C14:1) (EC 2.7.1.107), no gene assigned.
- ATP + 1,2-Diacyl-sn-glycerol dihexadecanoyl → ADP + 1,2-dihexadecanoyl-sn-glycerol 3-phosphate in the cytosol. diacylglycerol kinase (n-C16:0) (EC 2.7.1.107), no gene assigned.
- ATP + 1,2-Diacyl-sn-glycerol dihexadec-9-enoyl → ADP + 1,2-dihexadec-9-enoyl-sn-glycerol 3-phosphate in the cytosol. diacylglycerol kinase (n-C16:1) (EC 2.7.1.107), no gene assigned.
- ATP + 1,2-Diacyl-sn-glycerol dioctadecanoyl → ADP + 1,2-dioctadecanoyl-sn-glycerol 3-phosphate in the cytosol. diacylglycerol kinase (n-C18:0) (EC 2.7.1.107), no gene assigned.
- ATP + 1,2-Diacyl-sn-glycerol dioctadec-11-enoyl → ADP + 1,2-dioctadec-11-enoyl-sn-glycerol 3-phosphate in the cytosol. diacylglycerol kinase (n-C18:1) (EC 2.7.1.107), no gene assigned.
- NADH + H+ + trans-3-cis-5-dodecenoyl-[acyl-carrier protein] → NAD + cis-dodec-5-enoyl-[acyl-carrier protein] in the cytosol. enoyl-[acyl-carrier-protein] reductase (NADH) (n-C12:1) (EC 1.3.1.9), no gene assigned.
- NADPH + H+ + trans-3-cis-5-dodecenoyl-[acyl-carrier protein] → NADP + cis-dodec-5-enoyl-[acyl-carrier protein] in the cytosol. enoyl-[acyl-carrier-protein] reductase (NADPH) (n-C12:1) (EC 1.3.1.10), no gene assigned.
- NADH + H+ + trans-3-cis-7-myristoleoyl-[acyl-carrier protein] → NAD + Tetradecenoyl-ACP in the cytosol. enoyl-[acyl-carrier-protein] reductase (NADH) (n-C14:1) (EC 1.3.1.9), no gene assigned.
- NADPH + H+ + trans-3-cis-7-myristoleoyl-[acyl-carrier protein] → NADP + Tetradecenoyl-ACP in the cytosol. enoyl-[acyl-carrier-protein] reductase (NADPH) (n-C14:1) (EC 1.3.1.10), no gene assigned.
- NADH + H+ + trans-3-cis-9-palmitoleoyl-[acyl-carrier protein] → NAD + Hexadecenoyl-ACP in the cytosol. enoyl-[acyl-carrier-protein] reductase (NADH) (n-C16:1) (EC 1.3.1.9), no gene assigned.
- NADPH + H+ + trans-3-cis-9-palmitoleoyl-[acyl-carrier protein] → NADP + Hexadecenoyl-ACP in the cytosol. enoyl-[acyl-carrier-protein] reductase (NADPH) (n-C16:1) (EC 1.3.1.10), no gene assigned.
- NADH + H+ + trans-octadec-2-enoyl-[acyl-carrier protein] → NAD + Octadecanoyl-ACP in the cytosol. enoyl-[acyl-carrier-protein] reductase (NADH) (n-C18:0) (EC 1.3.1.9), no gene assigned.
- NADPH + H+ + trans-octadec-2-enoyl-[acyl-carrier protein] → NADP + Octadecanoyl-ACP in the cytosol. enoyl-[acyl-carrier-protein] reductase (NADPH) (n-C18:0) (EC 1.3.1.10), no gene assigned.
- NADH + H+ + trans-3-cis-11-vacceoyl-[acyl-carrier protein] → NAD + Octadecenoyl-ACP in the cytosol. enoyl-[acyl-carrier-protein] reductase (NADH) (n-C18:1) (EC 1.3.1.9), no gene assigned.
- NADPH + H+ + trans-3-cis-11-vacceoyl-[acyl-carrier protein] → NADP + Octadecenoyl-ACP in the cytosol. enoyl-[acyl-carrier-protein] reductase (NADPH) (n-C18:1) (EC 1.3.1.10), no gene assigned.
- H2O + (2E)-Octadecenoyl-CoA → (S)-3-Hydroxyoctadecanoyl-CoA in the cytosol. 3-hydroxyacyl-CoA dehydratase (3-hydroxyoctadecanoyl-CoA) (EC 4.2.1.17), no gene assigned.
- ATP + CoA + H+ + Decanoate → PPi + AMP + Decanoyl-CoA in the cytosol. fatty-acid-CoA ligase (decanoate transport via vectoral Co-A coupling) (EC 6.2.1.3), no gene assigned.
- ATP + CoA + H+ + Hexanoate → PPi + AMP + Hexanoyl-CoA in the cytosol. fatty-acid-CoA ligase (hexanoate transport via vectoral Co-A coupling) (EC 6.2.1.3), no gene assigned.
- ATP + CoA + H+ + octanoate → PPi + AMP + Octanoyl-CoA in the cytosol. fatty-acid-CoA ligase (octanoate transport via vectoral Co-A coupling) (EC 6.2.1.3), no gene assigned.
- H2O + Glycerophosphoserine → L-Serine + Glycerol-3-phosphate in the cytosol. Glycerophosphodiester phosphodiesterase (Glycerophosphoserine) (EC 3.1.4.46), no gene assigned.
- ATP + L-Serine + 2,3-Dihydroxybenzoate → ADP + Phosphate + H+ + 2,3-Dihydroxy-N-benzoyl-L-serine in the cytosol. 2,3-Dihydroxybenzoate:L-serine ligase (EC 6.3.2.14), no gene assigned.
- ATP + L-Serine + 2,3-Dihydroxybenzoate → PPi + AMP + 2,3-Dihydroxy-N-benzoyl-L-serine in the cytosol. 2,3-Dihydroxybenzoate:L-serine ligase (EC 6.3.2.14), no gene assigned.
- L-Serine + CDP-diacylglycerol → CMP + phosphatidylserine (Ecoli) in the cytosol. Phosphatidylserine syntase (Ecoli) (EC 2.7.8.8), no gene assigned.
- H+ + phosphatidylserine (Ecoli) → CO2 + Phosphatidylethanolamine (Ecoli) in the cytosol. Phosphatidylserine decarboxylase (Ecoli) (EC 4.1.1.65), no gene assigned.
- H2O + 1-Acyl-sn-glycero-3-phosphoethanolamine dodecanoyl → H+ + Glycerophosphoethanolamine + ddca in the cytosol. Lysophospholipase L1 (2-acylglycerophosphoethanolamine, n-C12:0) (periplasm) (EC 3.1.1.5), no gene assigned.
- H2O + 1-Acyl-sn-glycero-3-phosphoethanolamine tetradecanoyl → H+ + Glycerophosphoethanolamine + Myristic acid in the cytosol. Lysophospholipase L1 (2-acylglycerophosphoethanolamine, n-C14:0) (periplasm) (EC 3.1.1.5), no gene assigned.
- H2O + 1-Acyl-sn-glycero-3-phosphoethanolamine tetradec-7-enoyl → H+ + Glycerophosphoethanolamine + tetradecenoate in the cytosol. Lysophospholipase L1 (2-acylglycerophosphoethanolamine, n-C14:1) (periplasm) (EC 3.1.1.5), no gene assigned.
- H2O + 1-Acyl-sn-glycero-3-phosphoethanolamine hexadecanoyl → H+ + Palmitate + Glycerophosphoethanolamine in the cytosol. Lysophospholipase L1 (2-acylglycerophosphoethanolamine, n-C16:0) (periplasm) (EC 3.1.1.5), no gene assigned.
- H2O + 1-Acyl-sn-glycero-3-phosphoethanolamine hexadec-9-enoyl → H+ + Glycerophosphoethanolamine + hexadecenoate in the cytosol. Lysophospholipase L1 (2-acylglycerophosphoethanolamine, n-C16:1) (periplasm) (EC 3.1.1.5), no gene assigned.
- H2O + H+ + L-2-Lysophosphatidylethanolamine → Glycerophosphoethanolamine + ocdca in the cytosol. Lysophospholipase L1 (2-acylglycerophosphoethanolamine, n-C18:0) (periplasm) (EC 3.1.1.5), no gene assigned.
- H2O + L-2-Lysophosphatidylethanolamine → H+ + Glycerophosphoethanolamine + octadecenoate in the cytosol. Lysophospholipase L1 (2-acylglycerophosphoethanolamine, n-C18:1) (periplasm) (EC 3.1.1.5), no gene assigned.
- H2O + 1-Acyl-sn-glycero-3-phosphoglycerol dodecanoyl → H+ + ddca + Glycerophosphoglycerol in the cytosol. Lysophospholipase L1 (2-acylglycerophosphoglycerol, n-C12:0) (periplasm) (EC 3.1.1.5), no gene assigned.
- H2O + Glycerophosphoglycerol → Glycerol-3-phosphate + Glycerol in the cytosol. Glycerophosphodiester phosphodiesterase (Glycerophosphoglycerol) (EC 3.1.4.46), no gene assigned.
- H2O + 1-Acyl-sn-glycero-3-phosphoglycerol tetradecanoyl → H+ + Glycerophosphoglycerol + Myristic acid in the cytosol. Lysophospholipase L1 (2-acylglycerophosphoglycerol, n-C14:0) (periplasm) (EC 3.1.1.5), no gene assigned.
- H2O + 1-Acyl-sn-glycero-3-phosphoglycerol tetradec-7-enoyl → H+ + Glycerophosphoglycerol + tetradecenoate in the cytosol. Lysophospholipase L1 (2-acylglycerophosphoglycerol, n-C14:1) (periplasm) (EC 3.1.1.5), no gene assigned.
- H2O + 1-Acyl-sn-glycero-3-phosphoglycerol hexadecanoyl → H+ + Palmitate + Glycerophosphoglycerol in the cytosol. Lysophospholipase L1 (2-acylglycerophosphoglycerol, n-C16:0) (periplasm) (EC 3.1.1.5), no gene assigned.
- H2O + 1-Acyl-sn-glycero-3-phosphoglycerol hexadec-9-enoyl → H+ + Glycerophosphoglycerol + hexadecenoate in the cytosol. Lysophospholipase L1 (2-acylglycerophosphoglycerol, n-C16:1) (periplasm) (EC 3.1.1.5), no gene assigned.
- H2O + 1-Acyl-sn-glycero-3-phosphoglycerol octadecanoyl → H+ + ocdca + Glycerophosphoglycerol in the cytosol. Lysophospholipase L1 (2-acylglycerophosphoglycerol, n-C18:0) (periplasm) (EC 3.1.1.5), no gene assigned.
- H2O + 1-Acyl-sn-glycero-3-phosphoglycerol octadec-11-enoyl → H+ + Glycerophosphoglycerol + octadecenoate in the cytosol. Lysophospholipase L1 (2-acylglycerophosphoglycerol, n-C18:1) (periplasm) (EC 3.1.1.5), no gene assigned.
- H2O + 2-dodecanoyl-sn-glycerol 3-phosphate → H+ + Glycerol-3-phosphate + ddca in the cytosol. Lysophospholipase L2 (2-acylglycerophosphotidate, n-C12:0) (EC 3.1.1.5), no gene assigned.
- H2O + 2-tetradecanoyl-sn-glycerol 3-phosphate → H+ + Glycerol-3-phosphate + Myristic acid in the cytosol. Lysophospholipase L2 (2-acylglycerophosphotidate, n-C14:0) (EC 3.1.1.5), no gene assigned.
- H2O + 2-tetradec-7-enoyl-sn-glycerol 3-phosphate → H+ + Glycerol-3-phosphate + tetradecenoate in the cytosol. Lysophospholipase L2 (2-acylglycerophosphotidate, n-C14:1) (EC 3.1.1.5), no gene assigned.
- H2O + 2-hexadecanoyl-sn-glycerol 3-phosphate → H+ + Glycerol-3-phosphate + Palmitate in the cytosol. Lysophospholipase L2 (2-acylglycerophosphotidate, n-C16:0) (EC 3.1.1.5), no gene assigned.
- H2O + 2-hexadec-9-enoyl-sn-glycerol 3-phosphate → H+ + Glycerol-3-phosphate + hexadecenoate in the cytosol. Lysophospholipase L2 (2-acylglycerophosphotidate, n-C16:1) (EC 3.1.1.5), no gene assigned.
- H2O + 2-octadecanoyl-sn-glycerol 3-phosphate → H+ + Glycerol-3-phosphate + ocdca in the cytosol. Lysophospholipase L2 (2-acylglycerophosphotidate, n-C18:0) (EC 3.1.1.5), no gene assigned.
- H2O + 2-octadec-11-enoyl-sn-glycerol 3-phosphate → H+ + Glycerol-3-phosphate + octadecenoate in the cytosol. Lysophospholipase L2 (2-acylglycerophosphotidate, n-C18:1) (EC 3.1.1.5), no gene assigned.
- H2O + 2-Acyl-sn-glycero-3-phosphoethanolamine dodecanoyl → H+ + Glycerophosphoethanolamine + ddca in the cytosol. Lysophospholipase L2 (2-acylglycerophosphoethanolamine, n-C12:0) (EC 3.1.1.5), no gene assigned.
- H2O + 2-Acyl-sn-glycero-3-phosphoethanolamine tetradecanoyl → H+ + Glycerophosphoethanolamine + Myristic acid in the cytosol. Lysophospholipase L2 (2-acylglycerophosphoethanolamine, n-C14:0) (EC 3.1.1.5), no gene assigned.
- H2O + 2-Acyl-sn-glycero-3-phosphoethanolamine tetradec-7-enoyl → H+ + Glycerophosphoethanolamine + tetradecenoate in the cytosol. Lysophospholipase L2 (2-acylglycerophosphoethanolamine, n-C14:1) (EC 3.1.1.5), no gene assigned.
- H2O + 2-Acyl-sn-glycero-3-phosphoethanolamine (n-C16:0) → H+ + Palmitate + Glycerophosphoethanolamine in the cytosol. Lysophospholipase L2 (2-acylglycerophosphoethanolamine, n-C16:0) (EC 3.1.1.5), no gene assigned.
- H2O + 2-Acyl-sn-glycero-3-phosphoethanolamine hexadec-9-enoyl → H+ + Glycerophosphoethanolamine + hexadecenoate in the cytosol. Lysophospholipase L2 (2-acylglycerophosphoethanolamine, n-C16:1) (EC 3.1.1.5), no gene assigned.
- H2O + 2-Acyl-sn-glycero-3-phosphoethanolamine (n-C18:0) → H+ + Glycerophosphoethanolamine + ocdca in the cytosol. Lysophospholipase L2 (2-acylglycerophosphoethanolamine, n-C18:0) (EC 3.1.1.5), no gene assigned.
- H2O + 2-Acyl-sn-glycero-3-phosphoethanolamine octadec-11-enoyl → H+ + Glycerophosphoethanolamine + octadecenoate in the cytosol. Lysophospholipase L2 (2-acylglycerophosphoethanolamine, n-C18:1) (EC 3.1.1.5), no gene assigned.
- H2O + 2-Acyl-sn-glycero-3-phosphoglycerol dodecanoyl → H+ + ddca + Glycerophosphoglycerol in the cytosol. Lysophospholipase L2 (2-acylglycerophosphoglycerol, n-C12:0) (EC 3.1.1.5), no gene assigned.
- H2O + 2-Acyl-sn-glycero-3-phosphoglycerol tetradecanoyl → H+ + Glycerophosphoglycerol + Myristic acid in the cytosol. Lysophospholipase L2 (2-acylglycerophosphoglycerol, n-C14:0) (EC 3.1.1.5), no gene assigned.
- H2O + 2-Acyl-sn-glycero-3-phosphoglycerol tetradec-7-enoyl → H+ + Glycerophosphoglycerol + tetradecenoate in the cytosol. Lysophospholipase L2 (2-acylglycerophosphoglycerol, n-C14:1) (EC 3.1.1.5), no gene assigned.
- H2O + 2-Acyl-sn-glycero-3-phosphoglycerol hexadecanoyl → H+ + Palmitate + Glycerophosphoglycerol in the cytosol. Lysophospholipase L2 (2-acylglycerophosphoglycerol, n-C16:0) (EC 3.1.1.5), no gene assigned.
- H2O + 2-Acyl-sn-glycero-3-phosphoglycerol hexadec-9-enoyl → H+ + Glycerophosphoglycerol + hexadecenoate in the cytosol. Lysophospholipase L2 (2-acylglycerophosphoglycerol, n-C16:1) (EC 3.1.1.5), no gene assigned.
- H2O + 2-Acyl-sn-glycero-3-phosphoglycerol octadecanoyl → H+ + ocdca + Glycerophosphoglycerol in the cytosol. Lysophospholipase L2 (2-acylglycerophosphoglycerol, n-C18:0) (EC 3.1.1.5), no gene assigned.
- H2O + 2-Acyl-sn-glycero-3-phosphoglycerol octadec-11-enoyl → H+ + Glycerophosphoglycerol + octadecenoate in the cytosol. Lysophospholipase L2 (2-acylglycerophosphoglycerol, n-C18:1) (EC 3.1.1.5), no gene assigned.
- ATP + L-Lysine + H+ + tRNA(Lys) → PPi + AMP + L-Lysine-tRNA (Lys) in the cytosol. Lysyl-tRNA synthetase (EC 6.1.1.6), no gene assigned.
- H2O + two disacharide linked murein units, pentapeptide crosslinked tetrapeptide (A2pm->D-ala) (middle of chain) ⇌ Ala-Ala + two disacharide linked murein units, tripeptide crosslinked tetrapeptide (A2pm->D-ala) (middle of chain) in the cytosol. murein L,D-carboxypeptidase (murein5px4p) (periplasm) (EC 3.4.17.13), no gene assigned.
- H2O + two linked disacharide pentapeptide murein units (uncrosslinked, middle of chain) ⇌ Ala-Ala + two linked disacharide pentapeptide and tripeptide murein units (uncrosslinked, middle of chain) in the cytosol. murein L,D-carboxypeptidase (murein5p5p) (periplasm) (EC 3.4.17.13), no gene assigned.
- H2O + two disacharide linked murein units, pentapeptide corsslinked tripeptide (A2pm->A2pm) (middle of chain) ⇌ Ala-Ala + two disacharide linked murein units, tripeptide crosslinked tripeptide (A2pm->A2pm) (middle of chain) in the cytosol. murein L,D-carboxypeptidase (murein5px3p) (periplasm) (EC 3.4.17.13), no gene assigned.
- H2O + dIMP → Phosphate + H+ + Deoxyinosine in the cytosol. 5'-nucleotidase (dIMP) (EC 3.1.3.5), no gene assigned.
- H2O + GTP → H+ + Guanosine + Triphosphate in the cytosol. Nucleoside triphosphate tripolyhydrolase (EC 3.1.5.1), no gene assigned.
- 3-phosphoadenylylsulfate + glutaredoxin (reduced) → Adenosine 3-5-bisphosphate + Sulfite + glutaredoxin (oxidized) in the cytosol. phosphoadenylyl-sulfate reductase (glutaredoxin) (EC 1.8.4.8), no gene assigned.
- H2O + Adenosine 3-5-bisphosphate → Phosphate + AMP + H+ in the cytosol. Adenosine 3',5'-bisphosphate 3'(2')-phosphohydrolase (EC 3.1.3.7), no gene assigned.
- ATP + Phosphate + H+ ⇌ ADP + PPi in the cytosol. polyphosphate kinase (EC 2.7.4.1), no gene assigned.
- 1.5 O2 + ProtoporphyrinogenIX → 3 H2O + Protoporphyrin in the cytosol. protoporphyrinogen oxidase (aerobic) (EC 1.3.3.4), no gene assigned.
- Fe2+ + Protoporphyrin ⇌ Heme + 2 H+ in the cytosol. ferrochelatase, no gene assigned.
- 3 Fumarate + ProtoporphyrinogenIX → 3 Succinate + Protoporphyrin in the cytosol. protoporphyrinogen oxidase (anaerobic) (EC 1.3.3.4), no gene assigned.
- H2O + UDP-N-acetylglucosamine → UMP + N-Acetyl-D-glucosamine1-phosphate in the cytosol. UDP-N-acetyl-D-glucosamine pyrophosphohydrolase (periplasm) (EC 3.6.1.45), no gene assigned.
- H2O + N-Acetyl-D-glucosamine1-phosphate → Phosphate + H+ + N-Acetyl-D-glucosamine in the cytosol. N-acetyl-D-glucosamine 1-phosphatase (periplasm) (EC 3.1.3.10), no gene assigned.
- H2O + UDP-galactose → UMP + D-Galactose 1-phosphate in the cytosol. UDPgalactose pyrophosphohydrolase (EC 3.6.1.45), no gene assigned.
- H2O + D-Galactose 1-phosphate → Phosphate + H+ + Galactose in the cytosol. D-galactose 1-phosphatase (EC 3.1.3.10), no gene assigned.
- H2O + UDPglucuronate → UMP + D-Glucuronate 1-phosphate in the cytosol. UDP-D-glucuronate pyrophosphohydrolase (periplasm) (EC 3.6.1.45), no gene assigned.
- NADH + H+ + L-Sorbose → NAD + D-Gulitol in the cytosol. L-sorbitol dehydrogenase (L-sorbose-producing) (EC 1.1.1.14), no gene assigned.
- Amylose ⇌ Glycogen in the cytosol. 1,4-alpha-glucan branching enzyme (EC 2.4.1.18), no gene assigned.
- Phosphate + H+ + Glycogen ⇌ Glucose-1-phosphate + glycogen(n-1) in the cytosol. cpd00155 phosphorylase (EC 2.4.1.1), no gene assigned.
- Phosphate + H+ + branching glycogen ⇌ Glucose-1-phosphate + glycogen(n-1)branch in the cytosol. glycogen phosphorylase (EC 2.4.1.1), no gene assigned.
- ADPglucose + glycogen(n-1) ⇌ ADP + Glycogen in the cytosol. glycogen synthase (ADPGlc) (EC 2.4.1.21), no gene assigned.
- Glycogen ⇌ branching glycogen in the cytosol. 1,4-alpha-glucan branching enzyme (glycogen -> bglycogen) (EC 2.4.1.18), no gene assigned.
- UDP-glucose + glycogen(n-1) ⇌ UDP + Glycogen in the cytosol. glycogen synthase (UDPGlc) (EC 2.4.1.11), no gene assigned.
- NADH + L-Glutamyl 5-phosphate ⇌ NAD + Phosphate + L-Glutamate5-semialdehyde in the cytosol. glutamate-5-semialdehyde dehydrogenase (EC 1.2.1.41), no gene assigned.
- ATP + CoA + H+ + hexacosanoate → PPi + AMP + Hexacosanoyl-CoA in the cytosol. fatty-acid--CoA ligase (n-C26:0), peroxisomal (EC 6.2.1.3), no gene assigned.
- ATP + CoA + H+ + tetracosanoate → PPi + AMP + Lignoceroyl-CoA in the cytosol. fatty-acid--CoA ligase (n-C24:0), peroxisomal (EC 6.2.1.3), no gene assigned.
- ATP + CoA + H+ + octadecynoate → PPi + AMP + Octadecynoyl-CoA in the cytosol. fatty-acid--CoA ligase (octadecynoate) (EC 6.2.1.3), no gene assigned.
- H2O + trans-Hexacos-2-enoyl-CoA ⇌ (S)-3-Hydroxyhexacosyl-CoA in the cytosol. 3-hydroxyacyl-CoA dehydratase (3-hydroxyhexacosyl-CoA), peroxisomal (EC 4.2.1.17), no gene assigned.
- NADH + H+ + Ubiquinone-6 → NAD + Ubiquinol-6 in the cytosol. NADH dehydrogenase, mitochondrial (EC 1.6.99.3), no gene assigned.
- S + Dethiobiotin → 2 H+ + BIOT in the cytosol. biotin synthase (EC 2.8.1.6), no gene assigned.
- AIR → Phosphate + Glycolaldehyde + Toxopyrimidine in the cytosol. 4-amino-5-hydroxymethyl-2-methylpyrimidine synthetase, no gene assigned.
- S-Adenosyl-L-methionine + Cytosine → S-Adenosyl-homocysteine + H+ + 5-Methylcytosine in the cytosol. cytosine 5-methyltransferase (EC 2.1.1.37), no gene assigned.
- 2,3-Dihydroxy-3-methylvalerate → H2O + (R)-2-Oxo-3-methylpentanoate in the cytosol. dihydroxy-acid dehydratase (2,3-dihydroxy-3-methylpentanoate) (EC 4.2.1.9), no gene assigned.
- Starch ⇌ Dextrin in the cytosol. alpha-amylase (EC 3.2.1.1), no gene assigned.
- 2 H2O + Arabinan ⇌ 3 L-Arabinose in the cytosol. alpha-N-arabinofuranosidase (EC 3.2.1.55), no gene assigned.
- H2O + Salicin-6P → D-glucose-6-phosphate + Saligenin in the cytosol. Salicin 6-phosphate glucohydrolase (EC 3.2.1.86), no gene assigned.
- H2O + 1,4-beta-D-Xylan ⇌ Xylose in the cytosol. xylan 1,4-beta-xylosidase (EC 3.2.1.37), no gene assigned.
- ATP + CoA + Fatty acid (Iso-C16:1) → PPi + AMP + Iso-C16:1 CoA in the cytosol. fatty-acid--CoA ligase (Iso-C16:1) (EC 6.2.1.3), no gene assigned.
- ATP + CoA + Fatty acid (Anteiso-C17:1) → PPi + AMP + Anteiso-C17:1 CoA in the cytosol. fatty-acid--CoA ligase (anteiso-C17:1) (EC 6.2.1.3), no gene assigned.
- ATP + CoA + Fatty acid (Iso-C17:1) → PPi + AMP + Iso-C17:1 CoA in the cytosol. fatty-acid--CoA ligase (Iso-C17:1) (EC 6.2.1.3), no gene assigned.
- H2O + CMP + H+ → NH3 + UMP in the cytosol. dCMP deaminase (CMP) (EC 3.5.4.12), no gene assigned.
- NAD + GTP → NADP + GDP in the cytosol. NAD kinase (GTP) (EC 2.7.1.23), no gene assigned.
- NAD + dGTP → NADP + dGDP in the cytosol. NAD kinase (dGTP) (EC 2.7.1.23), no gene assigned.
- NAD + TTP → NADP + dTDP in the cytosol. NAD kinase (dTTP) (EC 2.7.1.23), no gene assigned.
- H2O + ATP + Cbl ⇌ Phosphate + PPi + Calomide in the cytosol. cob(I)alamin adenosyltransferase (EC 2.5.1.17), no gene assigned.
- H2O + Phosphatidylglycerophosphate → Phosphate + H+ + Phospatidylglycerol (Ecoli) in the cytosol. Phosphatidylglycerol phosphate phosphatase (Ecoli) (EC 3.1.3.27), no gene assigned.
- 45 CDPglycerol + N-Acetyl-beta-D-mannosaminyl-1,4-N-acetyl-D- glucosaminyldiphosphoundecaprenol → 45 CMP + Prenol-45n teichoic acid in the cytosol. CDP-glycerol:poly(glycerophosphate) glycerophosphotransferase (EC 2.7.8.12), no gene assigned.
- 45 UDP-glucose + Prenol-45n teichoic acid → 45 UDP + Prenol-45n teichoic acid-glucose substituted in the cytosol. Poly(glycerol-phosphate) alpha-glucosyltransferase (EC 2.4.1.52), no gene assigned.
- Prenol-45n teichoic acid + Peptidoglycan polymer (n-1 subunits) → Undecaprenylphosphate + glycerol teichoic acid (n=45), linked, unsubstituted in the cytosol. Teichoic acid (unsubstituted) export (EC 3.6.3.40), no gene assigned.
- CO2 + Diisoheptadecanoylphosphatidylethanolamine → 2 H+ + Diisoheptadecanoylphosphatidylserine in the cytosol. isoheptadecanoyl-phosphatidylserine decarboxylase (EC 4.1.1.65), no gene assigned.
- CO2 + Dianteisoheptadecanoylphosphatidylethanolamine → 2 H+ + Dianteisoheptadecanoylphosphatidylserine in the cytosol. anteisoheptadecanoyl-phosphatidylserine decarboxylase (EC 4.1.1.65), no gene assigned.
- CO2 + Diisotetradecanoylphosphatidylethanolamine → 2 H+ + Diisotetradecanoylphosphatidylserine in the cytosol. isotetradecanoyl-phosphatidylserine decarboxylase (EC 4.1.1.65), no gene assigned.
- CO2 + Diisopentadecanoylphosphatidylethanolamine → 2 H+ + Diisopentadecanoylphosphatidylserine in the cytosol. isopentadecanoyl-phosphatidylserine decarboxylase (EC 4.1.1.65), no gene assigned.
- CO2 + Dianteisopentadecanoylphosphatidylethanolamine → 2 H+ + Dianteisopentadecanoylphosphatidylserine in the cytosol. anteisopentadecanoyl-phosphatidylserine decarboxylase (EC 4.1.1.65), no gene assigned.
- CO2 + Diisohexadecanoylphosphatidylethanolamine → 2 H+ + Diisohexadecanoylphosphatidylserine in the cytosol. isohexadecanoyl-phosphatidylserine decarboxylase (EC 4.1.1.65), no gene assigned.
- ATP + 1,2-Diisoheptadecanoyl-sn-glycerol → ADP + 1,2-diisoheptadecanoyl-sn-glycerol 3-phosphate in the cytosol. isoheptadecanoyl-Diacylglycerol kinase (EC 2.7.1.107), no gene assigned.
- ATP + 1,2-Dianteisoheptadecanoyl-sn-glycerol → ADP + 1,2-dianteisoheptadecanoyl-sn-glycerol 3-phosphate in the cytosol. anteisoheptadecanoyl-Diacylglycerol kinase (EC 2.7.1.107), no gene assigned.
- ATP + 1,2-Diisotetradecanoyl-sn-glycerol → ADP + 1,2-diisotetradecanoyl-sn-glycerol 3-phosphate in the cytosol. isotetradecanoyl-Diacylglycerol kinase (EC 2.7.1.107), no gene assigned.
- ATP + 1,2-Diisopentadecanoyl-sn-glycerol → ADP + 1,2-diisopentadecanoyl-sn-glycerol 3-phosphate in the cytosol. isopentadecanoyl-Diacylglycerol kinase (EC 2.7.1.107), no gene assigned.
- ATP + 1,2-Dianteisopentadecanoyl-sn-glycerol → ADP + 1,2-dianteisopentadecanoyl-sn-glycerol 3-phosphate in the cytosol. anteisopentadecanoyl-Diacylglycerol kinase (EC 2.7.1.107), no gene assigned.
- ATP + 1,2-Diisohexadecanoyl-sn-glycerol → ADP + 1,2-diisohexadecanoyl-sn-glycerol 3-phosphate in the cytosol. isohexadecanoyl-Diacylglycerol kinase (EC 2.7.1.107), no gene assigned.
- 24 CDPglycerol + Diglucosyl-1,2 dipalmitoylglycerol → 24 CMP + Palmitoyllipoteichoic acid (n=24), linked, unsubstituted in the cytosol. palmitoyl-lipoteichoic acid synthesis (n=24), linked, unsubstituted (EC 2.7.8.12), no gene assigned.
- 24 UDP-glucose + Palmitoyllipoteichoic acid (n=24), linked, unsubstituted → 24 UDP + Palmitoyllipoteichoic acid (n=24), linked, glucose substituted in the cytosol. palmitoyl-lipoteichoic acid synthesis (n=24), linked, glucose substituted (EC 2.4.1.52), no gene assigned.
- 24 CDPglycerol + Diglucosyl-1,2 dimyristoylglycerol → 24 CMP + Myristoyllipoteichoic acid (n=24), linked, unsubstituted in the cytosol. myristoyl-lipoteichoic acid synthesis (n=24), linked, unsubstituted (EC 2.7.8.12), no gene assigned.
- 24 UDP-glucose + Myristoyllipoteichoic acid (n=24), linked, unsubstituted → 24 UDP + Myristoyllipoteichoic acid (n=24), linked, glucose substituted in the cytosol. myristoyl-lipoteichoic acid synthesis (n=24), linked, glucose substituted (EC 2.4.1.52), no gene assigned.
- 24 CDPglycerol + Diglucosyl-1,2 distearoylglycerol → 24 CMP + Stearoyllipoteichoic acid (n=24), linked, unsubstituted in the cytosol. stearoyl-lipoteichoic acid synthesis (n=24), linked, unsubstituted (EC 2.7.8.12), no gene assigned.
- 24 UDP-glucose + Stearoyllipoteichoic acid (n=24), linked, unsubstituted → 24 UDP + Stearoyllipoteichoic acid (n=24), linked, glucose substituted in the cytosol. stearoyl-lipoteichoic acid synthesis (n=24), linked, glucose substituted (EC 2.4.1.52), no gene assigned.
- 24 CDPglycerol + Diglucosyl-1,2 diisoheptadecanoylglycerol → 24 CMP + Isoheptadecanoyllipoteichoic acid (n=24), linked, unsubstituted in the cytosol. isoheptadecanoyl-lipoteichoic acid synthesis (n=24), linked, unsubstituted (EC 2.7.8.12), no gene assigned.
- 24 UDP-glucose + Isoheptadecanoyllipoteichoic acid (n=24), linked, unsubstituted → 24 UDP + Isoheptadecanoyllipoteichoic acid (n=24), linked, glucose substituted in the cytosol. isoheptadecanoyl-lipoteichoic acid synthesis (n=24), linked, glucose substituted (EC 2.4.1.52), no gene assigned.
- 24 CDPglycerol + Diglucosyl-1,2 dianteisoheptadecanoylglycerol → 24 CMP + Anteisoheptadecanoyllipoteichoic acid (n=24), linked, unsubstituted in the cytosol. anteisoheptadecanoyl-lipoteichoic acid synthesis (n=24), linked, unsubstituted (EC 2.7.8.12), no gene assigned.
- 24 UDP-glucose + Anteisoheptadecanoyllipoteichoic acid (n=24), linked, unsubstituted → 24 UDP + Anteisoheptadecanoyllipoteichoic acid (n=24), linked, glucose substituted in the cytosol. anteisoheptadecanoyl-lipoteichoic acid synthesis (n=24), linked, glucose substituted (EC 2.4.1.52), no gene assigned.
- 24 CDPglycerol + Diglucosyl-1,2 diisotetradecanoylglycerol → 24 CMP + Isotetradecanoyllipoteichoic acid (n=24), linked, unsubstituted in the cytosol. isotetradecanoyl-lipoteichoic acid synthesis (n=24), linked, unsubstituted (EC 2.7.8.12), no gene assigned.
- 24 UDP-glucose + Isotetradecanoyllipoteichoic acid (n=24), linked, unsubstituted → 24 UDP + Isotetradecanoyllipoteichoic acid (n=24), linked, glucose substituted in the cytosol. isotetradecanoyl-lipoteichoic acid synthesis (n=24), linked, glucose substituted (EC 2.4.1.52), no gene assigned.
- 24 CDPglycerol + Diglucosyl-1,2 diisopentadecanoylglycerol → 24 CMP + Isopentadecanoyllipoteichoic acid (n=24), linked, unsubstituted in the cytosol. isopentadecanoyl-lipoteichoic acid synthesis (n=24), linked, unsubstituted (EC 2.7.8.12), no gene assigned.
- 24 UDP-glucose + Isopentadecanoyllipoteichoic acid (n=24), linked, unsubstituted → 24 UDP + Isopentadecanoyllipoteichoic acid (n=24), linked, glucose substituted in the cytosol. isopentadecanoyl-lipoteichoic acid synthesis (n=24), linked, glucose substituted (EC 2.4.1.52), no gene assigned.
- 24 CDPglycerol + Diglucosyl-1,2 dianteisopentadecanoylglycerol → 24 CMP + Anteisopentadecanoyllipoteichoic acid (n=24), linked, unsubstituted in the cytosol. anteisopentadecanoyl-lipoteichoic acid synthesis (n=24), linked, unsubstituted (EC 2.7.8.12), no gene assigned.
- 24 UDP-glucose + Anteisopentadecanoyllipoteichoic acid (n=24), linked, unsubstituted → 24 UDP + Anteisopentadecanoyllipoteichoic acid (n=24), linked, glucose substituted in the cytosol. anteisopentadecanoyl-lipoteichoic acid synthesis (n=24), linked, glucose substituted (EC 2.4.1.52), no gene assigned.
- 24 CDPglycerol + Diglucosyl-1,2 diisohexadecanoylglycerol → 24 CMP + Isohexadecanoyllipoteichoic acid (n=24), linked, unsubstituted in the cytosol. isohexadecanoyl-lipoteichoic acid synthesis (n=24), linked, unsubstituted (EC 2.7.8.12), no gene assigned.
- 24 UDP-glucose + Isohexadecanoyllipoteichoic acid (n=24), linked, unsubstituted → 24 UDP + Isohexadecanoyllipoteichoic acid (n=24), linked, glucose substituted in the cytosol. isohexadecanoyl-lipoteichoic acid synthesis (n=24), linked, glucose substituted (EC 2.4.1.52), no gene assigned.
- ATP + CoA + H+ + fa1 → PPi + AMP + Iso-C14:0 CoA in the cytosol. fatty-acid--CoA ligase (Iso-C14:0) (EC 6.2.1.3), no gene assigned.
- ATP + CoA + H+ + fa4 → PPi + AMP + Anteiso-C15:0 CoA in the cytosol. fatty-acid--CoA ligase (anteiso-C15:0) (EC 6.2.1.3), no gene assigned.
- ATP + CoA + H+ + fa3 → PPi + AMP + Iso-C15:0 CoA in the cytosol. fatty-acid--CoA ligase (Iso-C15:0) (EC 6.2.1.3), no gene assigned.
- ATP + CoA + H+ + fa6 → PPi + AMP + Iso-C16:0 CoA in the cytosol. fatty-acid--CoA ligase (Iso-C16:0) (EC 6.2.1.3), no gene assigned.
- ATP + CoA + H+ + fa12 → PPi + AMP + Anteiso-C17:0 CoA in the cytosol. fatty-acid--CoA ligase (anteiso-C17:0) (EC 6.2.1.3), no gene assigned.
- ATP + CoA + H+ + fa11 → PPi + AMP + Iso-C17:0 CoA in the cytosol. fatty-acid--CoA ligase (Iso-C17:0) (EC 6.2.1.3), no gene assigned.
- S-Adenosyl-L-methionine + tRNA uridine → S-Adenosyl-homocysteine + H+ + tRNA containing thymine in the cytosol. S-Adenosyl-L-methionine:tRNA (uracil-5-)-methyltransferase (EC 2.1.1.35), no gene assigned.
- S-Adenosyl-L-methionine + tRNA guanine → S-Adenosyl-homocysteine + H+ + tRNA containing N1-methylguanine in the cytosol. S-Adenosyl-L-methionine:tRNA (guanine-N1-)-methyltransferase (EC 2.1.1.31), no gene assigned.
- S-Adenosyl-L-methionine + tRNA guanine → S-Adenosyl-homocysteine + tRNA containing N7-methylguanine in the cytosol. S-Adenosyl-L-methionine:tRNA (guanine-N7-)-methyltransferase (EC 2.1.1.33), no gene assigned.
- S-Adenosyl-L-methionine + tRNA guanine → S-Adenosyl-homocysteine + H+ + tRNA containing 2'-O-methylguanosine in the cytosol. S-Adenosyl-L-methionine:tRNA (guanosine-2'-O-)-methyltransferase (EC 2.1.1.34), no gene assigned.
- H2O + Penicillin G → H+ + Benzylpenicilloic acid in the cytosol. rxn11599 (EC 3.5.2.6), no gene assigned.
- S-Adenosyl-L-methionine + tRNA UpsiC → S-Adenosyl-homocysteine + H+ + tRNA TpsiC in the cytosol. S-Adenosyl-L-methionine:tRNA (uracil-5-)-methyltransferase (EC 2.1.1.35), no gene assigned.
- NADPH + H+ + 3-Oxodecanoyl-CoA ⇌ NADP + (R)-Hydroxydecanoyl-CoA in the cytosol. (3R)-3-Hydroxyacyl-CoA:NADP+ oxidoreductase (EC 1.1.1.36), no gene assigned.
- NADPH + H+ + 3-Oxododecanoyl-CoA ⇌ NADP + (R)-3-Hydroxydodecanoyl-CoA in the cytosol. (R)-Hydroxyacyl-CoA:NADP oxidoreductase (EC 1.1.1.36), no gene assigned.
- NADPH + H+ + 3-Oxotetradecanoyl-CoA ⇌ NADP + (R)-3-hydroxytetradecanoyl-coa in the cytosol. (3R)-3-Hydroxyacyl-CoA:NADP+ oxidoreductase (EC 1.1.1.36), no gene assigned.
- NADPH + H+ + 3-Oxohexanoyl-CoA ⇌ NADP + (R)-Hydroxyhexanoyl-CoA in the cytosol. (3R)-3-Hydroxyacyl-CoA:NADP+ oxidoreductase (EC 1.1.1.36), no gene assigned.
- NADPH + H+ + 3-Oxooctanoyl-CoA ⇌ NADP + (R)-Hydroxyoctanoyl-CoA in the cytosol. (3R)-3-Hydroxyacyl-CoA:NADP+ oxidoreductase (EC 1.1.1.36), no gene assigned.
- PPi + AICAR ⇌ PRPP + C04051 in the cytosol. adenine phosphoribosyltransferase (EC 2.4.2.7), no gene assigned.
- H2O + Gly-Cys → Glycine + L-Cysteine in the cytosol. Gly-Cys aminopeptidase (EC 3.4.11.2), no gene assigned.
- H2O + Gly-Leu → Glycine + L-Leucine in the cytosol. Gly-Leu aminopeptidase (EC 3.4.11.2), no gene assigned.
- H2O + Gly-Phe → Glycine + L-Phenylalanine in the cytosol. Gly-Phe aminopeptidase (EC 3.4.11.2), no gene assigned.
- H2O + Gly-Tyr → Glycine + L-Tyrosine in the cytosol. Gly-Try aminopeptidase (EC 3.4.11.2), no gene assigned.
- H2O + Crotonyl-CoA ⇌ 3-Hydroxybutyryl-CoA in the cytosol. 3-Hydroxybutyryl-CoA-hydratase, no gene assigned.
- NAD + 3-Hydroxybutyryl-CoA ⇌ NADH + H+ + Acetoacetyl-CoA in the cytosol. 3-Hydroxybutyryl-CoA-reductase, no gene assigned.
- NADP + H+ + ferrodoxin (reduced form 4:2) ⇌ NADPH + ferrodoxin (oxidized form 4:2) in the cytosol. ferredoxin-NADP reductase (EC 1.18.1.2), no gene assigned.
- NADH + H+ + methylmenaquinone 7 → NAD + methymenaquinol 7 in the cytosol. NADH dehydrogenase (methylmenaquinone7 & no proton) (EC 1.6.99.3), no gene assigned.
- 2 Undecaprenyl-diphospho-N-acetylmuramoyl--N-acetylglucosamine-L-ala-D-glu-meso-2-6-diaminopimeloyl-D-ala-D-ala → 2 H+ + 2 Bactoprenyl diphosphate + two linked disacharide pentapeptide murein units (uncrosslinked, middle of chain) in the cytosol. Peptidoglycan subunit synthesis, no gene assigned.
- ATP + tRNA uridine + C15812 ⇌ PPi + AMP + C15811 + tRNA containing s2U in the cytosol. [enzyme]-S-sulfanylcysteine:tRNA-uridine sulfurtransferase(ATP-hydrolysing) (EC 2.8.1.4), no gene assigned.
- NADPH + H+ + 2-Keto-D-gluconic acid → NADP + GLCN in the cytosol. D-gluconate:NADP+ 2-oxidoreductase (EC 1.1.1.215), no gene assigned.
- ATP + Protein tyrosine → ADP + Protein tyrosine phosphate in the cytosol. ATP:[protein]-L-tyrosine O-phosphotransferase (receptor-type) (EC 2.7.10.1, 2.7.10.2, 2.7.12.1, 2.7.12.2), no gene assigned.
- H2O + Protein tyrosine phosphate → Phosphate + H+ + Protein tyrosine in the cytosol. Protein-tyrosine-phosphate phosphohydrolase (EC 3.1.3.48), no gene assigned.